One subsystem of 457402.0 (lanl/friendlyNets), a genome-scale metabolic model of Eubacterium sp. 3_1_31: 12 reactions and 6 genes.
The model file names no subsystems; reactions are grouped by the subsystem or pathway that their identifiers have in BiGG, VMH, KEGG or MetaCyc, so a group may be only a fragment of its pathway.

1. L-Tyrosine:2-oxoglutarate aminotransferase, EC 2.6.1.1, 2.6.1.5, 2.6.1.57
   2-Oxoglutarate + L-Tyrosine <=> L-Glutamate + p-hydroxyphenylpyruvate  (cytosol)
   Genes: WP_117454332.1 or WP_117453760.1 or WP_117452364.1 or WP_117456173.1 or WP_117454332.1 or WP_270325314.1 or WP_117453330.1 or WP_117454332.1

2. chorismate pyruvate-lyase (4-hydroxybenzoate-forming), EC 4.1.3.40
   Chorismate => 4-Hydroxybenzoate + Pyruvate  (cytosol)

3. all-trans-octaprenyl-diphosphate:4-hydroxybenzoate 3-octaprenyltransferase, EC 2.5.1.-, 2.5.1.39
   4-Hydroxybenzoate + Farnesylfarnesylgeraniol => 3-Octaprenyl-4-hydroxybenzoate + PPi + H+  (cytosol)

4. Chorismate hydroxymutase, EC 5.4.4.2, 5.4.99.6
   Chorismate => Isochorismate  (cytosol)

5. 2-succinyl-5-enolpyruvyl-6-hydroxy-3-cyclohexene-1-carboxylate synthase, EC 2.2.1.9
   Isochorismate + 2-Oxoglutarate + H+ => CO2 + 2-Succinyl-5-enolpyruvyl-6-hydroxy-3-cyclohexene-1-carboxylate  (cytosol)

6. 2-succinyl-6-hydroxy-2,4-cyclohexadiene-1-carboxylate synthase, EC 4.2.99.20
   2-Succinyl-5-enolpyruvyl-6-hydroxy-3-cyclohexene-1-carboxylate => SHCHC + Pyruvate  (cytosol)

7. (1R,6R)-6-hydroxy-2-succinylcyclohexa-2,4-diene-1-carboxylate hydrolyase (2-succinylbenzoate-forming), EC 4.2.1.113
   SHCHC => H2O + Succinylbenzoate  (cytosol)

8. O-Succinylbenzoate:CoA ligase (AMP-forming), EC 6.2.1.26
   Succinylbenzoate + ATP + CoA => PPi + AMP + H+ + Succinylbenzoyl-CoA  (cytosol)

9. rxn03396, EC 1.14.13.-
   2-Octaprenyl-6-methoxyphenol + NADPH + O2 => H2O + NADP + H+ + 2-Octaprenyl-6-methoxy-1,4-benzoquinone  (cytosol)

10. rxn03397_c0, EC 2.1.1.201
   2-Octaprenyl-6-methoxy-1,4-benzoquinone + S-Adenosyl-L-methionine => 2-Octaprenyl-3-methyl-6-methoxy-1,4-benzoquinone + S-Adenosyl-homocysteine + H+  (cytosol)

11. 2-Octaprenyl-3-methyl-6-methoxy-1,4-benzoquinone ,NADPH2:oxygen oxidoreductase, EC 1.14.13.-
   NADPH + O2 + H+ + 2-Octaprenyl-3-methyl-6-methoxy-1,4-benzoquinone => H2O + NADP + 2-Octaprenyl-3-methyl-5-hydroxy-6-methoxy-1,4-benzoquinone  (cytosol)

12. 3-demethylubiquinone-9 3-o-methyltransferase, EC 2.1.1.64
   2-Octaprenyl-3-methyl-5-hydroxy-6-methoxy-1,4-benzoquinone + S-Adenosyl-L-methionine => S-Adenosyl-homocysteine + H+ + Ubiquinone-8  (cytosol)

Subsystem: Ubiquinone and other terpenoid-quinone biosynthesis